Glycerophospholipid metabolism in an organism or community that the file does not name
Subsystem of new_model_v2 (LewisLabUCSD/celegans_reconciliation), a genome-scale metabolic model of an organism or community that the file does not name. It holds 34 reactions and 53 genes.

- NADH + H+ + Dihydroxyacetone phosphate <=> NAD+ + Glycerol 3-phosphate in the mitochondrion. sn-Glycerol-3-phosphate:NAD+ 2-oxidoreductase, encoded by K11H3.1.
- H+ + Phosphatidylserine => CO2 + Phosphatidylethanolamine in the mitochondrion. Phsophatidyl-L-serine carboxy-lyase, encoded by B0361.5.
- R total 2 coenzyme A + 1-Acyl-sn-glycero-3-phosphoserine <=> CoA + Phosphatidylserine in the cytosol. acyl-CoA:1-acyl-sn-glycero-3-phosphoserine O-acyltransferase, encoded by R155.1 or C54G7.2 or C08F8.4 or ZK550.1.
- L-Serine + Phosphatidylcholine <=> Choline + Phosphatidylserine in the cytosol. phosphatidylserine synthase 1, encoded by ZC506.3.
- Acetyl-CoA + Choline <=> CoA + Acetylcholine in the cytosol. Acetyl-CoA:choline O-acetyltransferase, encoded by ZC416.8.
- H2O + Acetylcholine => H+ + Acetate + Choline in the cytosol. Acetylcholine aectylhydrolase, encoded by W09B12.1 or Y44E3A.2 or Y48B6A.7.
- ATP + Choline => ADP + H+ + Choline phosphate in the cytosol. ATP:choline phosphotransferase, encoded by (C28D4.2 or C52B9.1 or B0285.8 or B0285.9 or B0285.10) or F22F7.5.
- H+ + Choline phosphate + CTP <=> Diphosphate + CDPcholine in the cytosol. CTP:choline-phosphate cytidylyltransferase, encoded by F28A10.10 or F08C6.2.
- CDPcholine + diacylglycerol (phospholipids) <=> H+ + Phosphatidylcholine + CMP in the cytosol. CDP-choline:1,2-diacyl-sn-glycerol cholinephosphotransferase, encoded by Y49A3A.1.
- H2O + Phosphatidylcholine => H+ + Phosphatidic acid (phospholipids) + Choline in the cytosol. Phosphatidylcholine phosphatidohydrolase, encoded by C04G6.3 or (F09G2.8 or T05C3.6 or Y51A2D.13).
- H2O + Phosphatidylethanolamine <=> H+ + Phosphatidic acid (phospholipids) + Ethanolamine in the cytosol. Phosphatidylethanolamine phosphatidohydrolase, encoded by C04G6.3 or (F09G2.8 or T05C3.6 or Y51A2D.13).
- ATP + Ethanolamine => ADP + H+ + Ethanolamine phosphate in the cytosol. ATP:ethanolamine O-phosphotransferase, encoded by T27A10.3 or (C28D4.2 or C52B9.1 or B0285.8 or B0285.9 or B0285.10).
- H+ + CTP + Ethanolamine phosphate <=> Diphosphate + CDPethanolamine in the cytosol. CTP:ethanolamine-phosphate cytidylyltransferase, encoded by C39D10.3 or Y37E3.11.
- diacylglycerol (phospholipids) + CDPethanolamine <=> H+ + CMP + Phosphatidylethanolamine in the cytosol. CDPethanolamine:1,2-diacylglycerol ethanolaminephosphotransferase, encoded by F54D7.2 or Y49A3A.1.
- H2O + Phosphatidylethanolamine => H+ + R total 2 position + 1-Acyl-sn-glycero-3-phosphoethanolamine;2-Acyl-sn-glycero-3-phosphoethanolamine in the cytosol. Phosphatidylethanolamine 2-acylhydrolase, encoded by F47A4.5 or W07A8.2.
- H2O + 1-Acyl-sn-glycero-3-phosphoethanolamine;2-Acyl-sn-glycero-3-phosphoethanolamine => H+ + R total + sn-Glycero-3-phosphoethanolamine in the cytosol. 1-Acyl-sn-glycero-3-phosphoethanolamine aldehydohydrolase, encoded by (ZK370.4 or C27A7.5) or (C27A7.5 or K04G2.5).
- H2O + sn-Glycero-3-phosphoethanolamine => H+ + Glycerol 3-phosphate + Ethanolamine in the cytosol. sn-Glycero-3-phosphoethanolamine glycerophosphohydrolase, encoded by T12B3.3 or T22G5.1 or ZC155.4.
- H+ + Dihydroxyacetone phosphate + NADH <=> NAD+ + Glycerol 3-phosphate in the cytosol. sn-Glycerol-3-phosphate:NAD+ 2-oxidoreductase, encoded by F47G4.3.
- Glycerol 3-phosphate + CDP diacylglycerol <=> H+ + CMP + phosphatidyl glycerol phosphate in the cytosol. CDP-diacylglycerol:sn-glycerol-3-phosphate 3-phosphatidyltransferase, encoded by Y48G1C.4.
- H2O + phosphatidyl glycerol phosphate => Phosphate + phosphatidylglycerol in the cytosol. Phosphatidylglycerophosphate phosphohydrolase, encoded by ND.
- CDP diacylglycerol + phosphatidylglycerol <=> H+ + CMP + Cardiolipin in the cytosol. CDP-diacylglycerol:phosphatidylglycerol 3-phosphatidyltransferase, encoded by F23H11.9.
- R total 2 coenzyme A + 1-Acyl-sn-glycero-3-phosphoglycerol <=> CoA + phosphatidylglycerol in the cytosol. K13510   lysophosphatidylcholine acyltransferase / lyso-PAF acetyltransferase [EC:2.3.1.23 2.3.1.67]; K13512   lysophospholipid acyltransferase [EC:2.3.1.23 2.3.1.-]; K13513   lysocardiolipin and lysophospholipid acyltransferase [EC:2.3.1.- 2.3.1.51]; K13514   lysophosphatidylglycerol acyltransferase 1 [EC:2.3.1.-]; K13519   lysophospholipid acyltransferase [EC:2.3.1.51 2.3.1.23 2.3.1.-], encoded by T05H4.1 or ZK40.1 or F55A11.5 or F59F4.44 or F08G5.2.
- Ubiquinone [mitochondrion] + Glycerol 3-phosphate [cytosol] => Dihydroxyacetone phosphate [cytosol] + Ubiquinol [mitochondrion]. sn-glycerol 3-phosphate:quinone oxidoreductase, encoded by T25G3.4 or Y50E8A.6.
- Dihydroxyacetone phosphate + R total Coenzyme A => CoA + 1-Acyl-glycerone 3-phosphate in the cytosol. Acyl-CoA:glycerone-phosphate O-acyltransferase, encoded by Y46G5A.21.
- R total 2 coenzyme A + 1-Acyl-sn-glycero-3-phosphoethanolamine;2-Acyl-sn-glycero-3-phosphoethanolamine <=> CoA + Phosphatidylethanolamine in the cytosol. Acyl-CoA:1-acyl-sn-glycero-3-phosphoethanolamine O-acyltransferase, encoded by R155.1 or (C54G7.2 or C08F8.4 or ZK550.1).
- S-Adenosyl-L-methionine + Ethanolamine phosphate => H+ + S-Adenosyl-L-homocysteine + N-Methylethanolamine phosphate in the cytosol. S-Adenosyl-L-methionine:ethanolamine-phosphate N-methyltransferase, encoded by ZK622.3.
- 2 S-Adenosyl-L-methionine + N-Methylethanolamine phosphate => 2 H+ + 2 S-Adenosyl-L-homocysteine + Choline phosphate in the cytosol. S-Adenosyl-L-methionine:methylethanolamine-phosphate N-methyltransferase, encoded by F54D11.1.
- H2O + Ethanolamine phosphate => Phosphate + Acetaldehyde + Ammonium in the cytosol. ethanolamine-phosphate phosphate-lyase (deaminating) (acetaldehyde-forming), encoded by T01B11.2.
- H+ + Phosphatidic acid (phospholipids) + CTP <=> Diphosphate + CDP diacylglycerol in the cytosol. CTP:phosphatidate cytidyltransferase, encoded by C33H5.18.
- H2O + Phosphatidylcholine => H+ + R total 2 position + Lysophosphatidylcholine in the cytosol. Phosphatidylcholine 2-acylhydrolase, encoded by F47A4.5 or W07A8.2.
- R total 2 coenzyme A + Lysophosphatidylcholine <=> CoA + Phosphatidylcholine in the cytosol. Acyl-CoA:1-acyl-sn-glycero-3-phosphocholine O-acyltransferase, encoded by R155.1.
- H2O + Lysophosphatidylcholine => H+ + R total + sn-Glycero-3-phosphocholine in the cytosol. 1-Acyl-sn-glycero-3-phosphocholine acylhydrolase, encoded by (ZK370.4 or C27A7.5 or M05B5.4) or (C27A7.5 or K04G2.5).
- H2O + sn-Glycero-3-phosphocholine => H+ + Glycerol 3-phosphate + Choline in the cytosol. sn-Glycero-3-phosphocholine glycerophosphohydrolase, encoded by T12B3.3 or T22G5.1 or ZC155.4.
- H+ + Phosphatidylserine => CO2 + Phosphatidylethanolamine in the cytosol. Phsophatidyl-L-serine carboxy-lyase, encoded by B0361.5.

Genes: F47G4.3, K11H3.1, Y46G5A.21, C04G6.3, F09G2.8, T05C3.6, Y51A2D.13, F47A4.5, W07A8.2, R155.1, ZK370.4, C27A7.5, M05B5.4, K04G2.5, T12B3.3, T22G5.1, ZC155.4, ZC416.8, W09B12.1, Y44E3A.2, Y48B6A.7, C28D4.2, C52B9.1, B0285.8, B0285.9, B0285.10, F22F7.5, F28A10.10, F08C6.2, F54D7.2, Y49A3A.1, B0361.5, ZC506.3, C54G7.2, C08F8.4, ZK550.1, C39D10.3, Y37E3.11, T27A10.3, C33H5.18, Y48G1C.4, F23H11.9, T05H4.1, ZK40.1, F55A11.5, F59F4.44, F08G5.2, ZK622.3, F54D11.1, ND, T25G3.4, Y50E8A.6, T01B11.2